One subsystem of output_orthofinder_from_HS (PaulineGHG/aucomana), a genome-scale metabolic model of an organism or community that the file does not name: 4 reactions and 4 genes.

1. 3-methyl-2-oxobutanoate hydroxymethyltransferase
   a 5,10-methylenetetrahydrofolate + H2O + 3-methyl-2-oxobutanoate <-> 2-dehydropantoate + a tetrahydrofolate  (cytosol)
   Genes: EC042_0135

2. 2-dehydropantoate 2-reductase
   H+ + 2-dehydropantoate + NADPH -> (R)-pantoate + NADP+  (cytosol)
   Genes: EC042_0463

3. pantoate--beta-alanine ligase
   β-alanine + ATP + (R)-pantoate -> H+ + (R)-pantothenate + diphosphate + AMP  (cytosol)
   Genes: EC042_0134

4. pantothenate kinase
   (R)-pantothenate + ATP -> H+ + (R)-4'-phosphopantothenate + ADP  (cytosol)
   Genes: EC042_4346

Genes: EC042_0463, EC042_0135, EC042_0134, EC042_4346

Subsystem: phosphopantothenate biosynthesis I